AGORA2 Escherichia coli KTE240: Selenoamino acid metabolism
Organism: Escherichia coli KTE240
3 reactions and 5 genes.

- H2O + Se-Adenosylselenohomocysteine -> Adenosine + Selenohomocysteine in the cytosol. Se-Adenosylselenohomocysteine Hydrolase (EC 3.3.1.1), encoded by A19A_RS02965.
- ATP + H+ + selenate -> Adenylylselenate + Diphosphate in the cytosol. Selenate Adenylyltransferase (EC 2.7.7.4), encoded by WP_001259305.1.
- ATP + H2O + Selenide -> AMP + phosphate + Selenophosphate in the cytosol. Selenophosphate Synthase (EC 2.7.9.3), encoded by A19A_RS13370 or (WP_001296117.1 or WP_000371926.1).